Pyrimidine metabolism in Eggerthella lenta (metagenomic species pangenome msp_0573)
Subsystem of Gut microbiome atlas model msp_0573, a genome-scale metabolic model of Eggerthella lenta (metagenomic species pangenome msp_0573). It holds 46 reactions.
The model file names no subsystems; reactions are grouped by the subsystem or pathway that their identifiers have in BiGG, VMH, KEGG or MetaCyc, so a group may be only a fragment of its pathway.

- ATP + 2'-Deoxy-5-hydroxymethylcytidine-5'-diphosphate <-> ADP + 2'-Deoxy-5-hydroxymethylcytidine-5'-triphosphate in the cytosol. rxn00107 (EC 2.7.4.6), no gene assigned.
- ATP + UDP <-> ADP + UTP in the cytosol. ATP:nucleoside-diphosphate phosphatransferase (EC 2.7.4.6), no gene assigned.
- UTP + Cytidine -> UDP + CMP in the cytosol. UTP:cytidine 5'-phosphotransferase (EC 2.7.1.48), no gene assigned.
- ATP + NH3 + UTP <-> ADP + Phosphate + CTP + 2 H+ in the cytosol. UTP:ammonia ligase(ADP-forming) (EC 6.3.4.2), no gene assigned.
- H2O + CTP + H+ -> NH3 + UTP in the cytosol. CTP aminohydrolase (EC 3.5.4.13), no gene assigned.
- H2O + ATP + L-Glutamine + UTP -> ADP + Phosphate + L-Glutamate + CTP + 2 H+ in the cytosol. UTP:ammonia ligase(ADP-forming) (EC 6.3.4.2), no gene assigned.
- ATP + CDP <-> ADP + CTP in the cytosol. ATP:nucleoside-diphosphate phosphatransferase (EC 2.7.4.6), no gene assigned.
- UTP + Uridine -> UDP + UMP in the cytosol. UTP:uridine 5'-phosphotransferase (EC 2.7.1.48), no gene assigned.
- ATP + UMP <-> ADP + UDP in the cytosol. ATP:nucleoside-phosphate phosphotransferase (EC 2.7.4.4, 2.7.4.14, 2.7.4.22, 2.7.4.-), no gene assigned.
- H2O + UMP -> Phosphate + H+ + Uridine in the cytosol. Uridine 5'-monophosphate phosphohydrolase (EC 3.1.3.5, 3.1.3.5), no gene assigned.
- ATP + Uridine -> ADP + UMP in the cytosol. ATP:uridine 5'-phosphotransferase (EC 2.7.1.48), no gene assigned.
- H+ + Orotidylic acid <-> CO2 + UMP in the cytosol. Orotidine-5'-phosphate carboxy-lyase (EC 4.1.1.23), no gene assigned.
- GTP + Uridine -> GDP + UMP in the cytosol. GTP:uridine 5'-phosphotransferase (EC 2.7.1.48), no gene assigned.
- ITP + Uridine -> IDP + UMP in the cytosol. ITP:uridine 5'-phosphotransferase (EC 2.7.1.48), no gene assigned.
- dGTP + Uridine -> UMP + dGDP in the cytosol. dGTP:uridine 5'-phosphotransferase (EC 2.7.1.48), no gene assigned.
- Uridine + dUTP -> UMP + dUDP in the cytosol. dUTP:uridine 5'-phosphotransferase (EC 2.7.1.48), no gene assigned.
- ATP + dUMP <-> ADP + dUDP in the cytosol. ATP:dTMP phosphotransferase (EC 2.7.4.4, 2.7.4.9), no gene assigned.
- ATP + dUDP <-> ADP + dUTP in the cytosol. ATP:nucleoside-diphosphate phosphatransferase (EC 2.7.4.6), no gene assigned.
- H2O + dUTP -> PPi + dUMP in the cytosol. dUTP nucleotidohydrolase (EC 3.6.1.19, 3.6.1.23), no gene assigned.
- H2O + dUMP -> Phosphate + H+ + Deoxyuridine in the cytosol. 5'-nucleotidase (dUMP) (EC 3.1.3.5, 3.1.3.5), no gene assigned.
- ATP + Deoxyuridine -> ADP + dUMP in the cytosol. ATP:deoxyuridine 5'-phosphotransferase (EC 2.7.1.21), no gene assigned.
- Phosphate + H+ + Deoxyuridine <-> Uracil + deoxyribose-1-phosphate in the cytosol. deoxyuridine:orthophosphate 2-deoxy-D-ribosyltransferase (EC 2.4.2.1, 2.4.2.4, 2.4.2.23, 2.4.2.2), no gene assigned.
- Uracil + PRPP -> PPi + UMP in the cytosol. UMP:pyrophosphate phosphoribosyltransferase (EC 2.4.2.9), no gene assigned.
- dUTP + Cytidine -> CMP + dUDP in the cytosol. dUTP:cytidine 5'-phosphotransferase (EC 2.7.1.48), no gene assigned.
- UTP + trdrd -> H2O + dUTP + trdox in the cytosol. Ribonucleotide reductase: UTP (EC 1.17.4.2), no gene assigned.
- H2O + CMP -> Phosphate + H+ + Cytidine in the cytosol. Cytidine-5'-monophosphate phosphohydrolase (EC 3.1.3.5, 3.1.3.5), no gene assigned.
- ATP + Cytidine -> ADP + CMP in the cytosol. ATP:cytidine 5'-phosphotransferase (EC 2.7.1.48), no gene assigned.
- GTP + Cytidine -> GDP + CMP in the cytosol. GTP:cytidine 5'-phosphotransferase (EC 2.7.1.48), no gene assigned.
- ITP + Cytidine -> CMP + IDP in the cytosol. ITP:cytidine 5'-phosphotransferase (EC 2.7.1.48), no gene assigned.
- dGTP + Cytidine -> CMP + dGDP in the cytosol. dGTP:cytidine 5'-phosphotransferase (EC 2.7.1.48), no gene assigned.
- ATP + CMP <-> ADP + CDP in the cytosol. ATP:CMP phosphotransferase (EC 2.7.4.14), no gene assigned.
- H2O + 2 ATP + L-Glutamine + H2CO3 -> 2 ADP + Phosphate + L-Glutamate + H+ + Carbamoylphosphate in the cytosol. Carbon-dioxide:L-glutamine amido-ligase (ADP-forming, (EC 6.3.5.5), no gene assigned.
- L-Aspartate + Carbamoylphosphate -> Phosphate + 2 H+ + N-Carbamoyl-L-aspartate in the cytosol. Carbamoyl-phosphate:L-aspartate carbamoyltransferase (EC 2.1.3.2), no gene assigned.
- H2O + S-Dihydroorotate <-> H+ + N-Carbamoyl-L-aspartate in the cytosol. (S)-Dihydroorotate amidohydrolase (EC 3.5.2.3), no gene assigned.
- H2O + 2 H+ + 3-Ureidopropanoate -> CO2 + NH3 + beta-Alanine in the cytosol. N-Carbamoyl-beta-alanine amidohydrolase (EC 3.5.1.6), no gene assigned.
- NADH + H+ + Orotate -> NAD + S-Dihydroorotate in the cytosol. (S)-Dihydroorotate:(acceptor) oxidoreductase (EC 1.3.1.14, 1.3.99.11, 1.3.3.2), no gene assigned.
- PRPP + Orotate -> PPi + Orotidylic acid in the cytosol. Orotidine-5'-phosphate:pyrophosphate phosphoribosyltransferase (EC 2.4.2.10), no gene assigned.
- ATP + dTMP <-> ADP + dTDP in the cytosol. ATP:dTMP phosphotransferase (EC 2.7.4.12, 2.7.4.9), no gene assigned.
- ATP + Pseudouridine -> ADP + Pseudouridine 5'-phosphate in the cytosol. ATP:pseudouridine 5'-phosphotransferase (EC 2.7.1.83), no gene assigned.
- H2O + 2',3'-Cyclic UMP -> 3'-UMP in the cytosol. 2',3'-Cyclic UMP 3'-nucleotidohydrolase (EC 3.1.4.16), no gene assigned.
- H2O + 3'-UMP -> Phosphate + H+ + Uridine in the cytosol. Uridine 3'-monophosphate phosphohydrolase (EC 3.1.3.6), no gene assigned.
- H2O + 2',3'-Cyclic CMP -> 3'-CMP in the cytosol. 2',3'-Cyclic CMP 3'-nucleotidohydrolase (EC 3.1.4.16), no gene assigned.
- H2O + 3'-CMP -> Phosphate + H+ + Cytidine in the cytosol. Cytidine 3'-phosphate phosphohydrolase (EC 3.1.3.6), no gene assigned.
- H2O + 2 H+ + 3-Ureidoisobutyrate -> CO2 + NH3 + 3-Aminoisobutanoate in the cytosol. 3-Ureidoisobutyrate amidohydrolase (EC 3.5.1.6), no gene assigned.
- NADP + trdrd -> NADPH + H+ + trdox in the cytosol. TRDR (EC 1.6.4.5, 1.8.1.9), no gene assigned.
- UDP + trdrd -> H2O + dUDP + trdox in the cytosol. 2'-Deoxyuridine 5'-diphosphate:oxidized-thioredoxin (EC 1.17.4.1), no gene assigned.